A KEGG organism pathway
Organism: Candidatus Parvibacillus calidus (Prokaryotes > Bacteria > Bacteroidota > Parvibacillus)
Derived from the reference map by orthology, which does not show that the pathway is active here.
Only part of this genome's gene assignments is listed here.

Reaction sequence 1
Step 1: Oxaloacetate + Acetyl-CoA => Citrate. Citrate + CoA <=> Acetyl-CoA + H2O + Oxaloacetate (R00351, EC 2.3.3.1). Catalysed by citrate synthase: HWD63_15155.
Step 2: Citrate => Isocitrate. Citrate <=> cis-Aconitate + H2O (R01325, EC 4.2.1.3). Catalysed by aconitate hydratase A / 2-methylisocitrate dehydratase: acnA (HWD63_09105). Then: Isocitrate <=> cis-Aconitate + H2O (R01900, EC 4.2.1.3). Catalysed by aconitate hydratase A / 2-methylisocitrate dehydratase: acnA. Alternatively: Citrate <=> Isocitrate (R01324, EC 4.2.1.3). Catalysed by aconitate hydratase A / 2-methylisocitrate dehydratase: acnA.
Step 3: Isocitrate => 2-Oxoglutarate. Isocitrate + NADP+ <=> Oxalosuccinate + NADPH + H+ (R01899, EC 1.1.1.42). Catalysed by isocitrate dehydrogenase: HWD63_08585. Then: Oxalosuccinate <=> 2-Oxoglutarate + CO2 (R00268, EC 1.1.1.42). Catalysed by isocitrate dehydrogenase: HWD63_08585. Alternatively: Isocitrate + NADP+ <=> 2-Oxoglutarate + CO2 + NADPH + H+ (R00267, EC 1.1.1.42). Catalysed by isocitrate dehydrogenase: HWD63_08585.

Further reactions
* Pyruvate => (S)-2-Acetolactate. (S)-2-Acetolactate + CO2 <=> 2 Pyruvate (R00226, EC 2.2.1.6). Catalysed by acetolactate synthase I/II/III large subunit: ilvB (HWD63_12070); acetolactate synthase I/III small subunit: ilvN (HWD63_12065).
* (R)-2,3-Dihydroxy-3-methylbutanoate => 3-Methyl-2-oxobutanoic acid. (R)-2,3-Dihydroxy-3-methylbutanoate <=> 3-Methyl-2-oxobutanoic acid + H2O (R04441, EC 4.2.1.9). Catalysed by dihydroxy-acid dehydratase: ilvD (HWD63_12075).
* 2-Oxobutanoate => (S)-2-Aceto-2-hydroxybutanoate. Pyruvate + 2-Oxobutanoate <=> (S)-2-Aceto-2-hydroxybutanoate + CO2 (R08648, EC 2.2.1.6). Catalysed by acetolactate synthase I/II/III large subunit: ilvB; acetolactate synthase I/III small subunit: ilvN.
* (R)-2,3-Dihydroxy-3-methylpentanoate => (S)-3-Methyl-2-oxopentanoic acid. (R)-2,3-Dihydroxy-3-methylpentanoate <=> (S)-3-Methyl-2-oxopentanoic acid + H2O (R05070, EC 4.2.1.9). Catalysed by dihydroxy-acid dehydratase: ilvD.
* L-Aspartate => 4-Phospho-L-aspartate. ATP + L-Aspartate <=> ADP + 4-Phospho-L-aspartate (R00480, EC 2.7.2.4). Catalysed by aspartate kinase: HWD63_07220.
* 2-Oxoglutarate => Succinyl-CoA. 2-Oxoglutarate + CoA + NAD+ <=> Succinyl-CoA + CO2 + NADH + H+ (R08549, EC 1.2.1.105). Catalysed by dihydrolipoyl dehydrogenase: lpdA (HWD63_01135), lpdA (HWD63_09125).
* 2-Oxoadipate => Glutaryl-CoA. 2-Oxoadipate + CoA + NAD+ <=> Glutaryl-CoA + CO2 + NADH + H+ (R01933, EC 1.2.1.-). Catalysed by dihydrolipoyl dehydrogenase: lpdA.
* Pyruvate => Acetyl-CoA. Pyruvate + CoA + NAD+ <=> Acetyl-CoA + CO2 + NADH + H+ (R00209, EC 1.2.1.104). Catalysed by pyruvate dehydrogenase E1 component subunit alpha: pdhA (HWD63_05075); dihydrolipoyl dehydrogenase: lpdA.
* 3-Methyl-2-oxobutanoic acid => 2-Methylpropanoyl-CoA. 3-Methyl-2-oxobutanoic acid + CoA + NAD+ <=> 2-Methylpropanoyl-CoA + CO2 + NADH + H+ (R01210, EC 1.2.1.25). Catalysed by dihydrolipoyl dehydrogenase: lpdA; 2-oxoisovalerate dehydrogenase E1 component: HWD63_13015.
* (S)-3-Methyl-2-oxopentanoic acid => (S)-2-Methylbutanoyl-CoA. (S)-3-Methyl-2-oxopentanoic acid + CoA + NAD+ <=> (S)-2-Methylbutanoyl-CoA + CO2 + NADH + H+ (R03171, EC 1.2.1.25). Catalysed by dihydrolipoyl dehydrogenase: lpdA; 2-oxoisovalerate dehydrogenase E1 component: HWD63_13015.
* 4-Methyl-2-oxopentanoate => 3-Methylbutanoyl-CoA. 4-Methyl-2-oxopentanoate + CoA + NAD+ <=> 3-Methylbutanoyl-CoA + CO2 + NADH + H+ (R01651, EC 1.2.1.25). Catalysed by dihydrolipoyl dehydrogenase: lpdA; 2-oxoisovalerate dehydrogenase E1 component: HWD63_13015.

This pathway is 2-Oxocarboxylic acid metabolism - Candidatus Parvibacillus calidus.
KEGG pathway pcau01210
Class: Pathway map

Modules complete in this genome
* Citrate cycle, first carbon oxidation, oxaloacetate => 2-oxoglutarate (M00010)
